One subsystem of Pf_fromGenome_PpBiomass_gapfilled_ATPM_v6 (auz107/DS_Lab), a genome-scale metabolic model of an organism or community that the file does not name: 8 reactions and 10 genes.
The model file names no subsystems; reactions are grouped by the subsystem or pathway that their identifiers have in BiGG, VMH, KEGG or MetaCyc, so a group may be only a fragment of its pathway.

reaction | equation | compartment | EC | gene rule | PMID
rxn04674 | S-Adenosyl-L-methionine + Demethylphylloquinone -> S-Adenosyl-homocysteine + Vitamin K1 + H+ | cytosol_0 | 2.1.1.163 | kb|g.392.peg.5836 | -
L-Tyrosine:2-oxoglutarate aminotransferase | 2-Oxoglutarate + L-Tyrosine <-> L-Glutamate + p-hydroxyphenylpyruvate | cytosol_0 | 2.6.1.1, 2.6.1.5, 2.6.1.57 | kb|g.392.peg.772 and kb|g.392.peg.628 | -
rxn03397_c0 | S-Adenosyl-L-methionine + 2-Octaprenyl-6-methoxy-1,4-benzoquinone -> S-Adenosyl-homocysteine + H+ + 2-Octaprenyl-3-methyl-6-methoxy-1,4-benzoquinone | cytosol_0 | 2.1.1.201 | kb|g.392.peg.5836 | -
2-Octaprenyl-3-methyl-6-methoxy-1,4-benzoquinone ,NADPH2:oxygen | O2 + 2-Octaprenyl-3-methyl-6-methoxy-1,4-benzoquinone + NADPH -> NADP + H2O + 2-Octaprenyl-3-methyl-5-hydroxy-6-methoxy-1,4-benzoquinone | cytosol_0 | 1.14.13.- | kb|g.392.peg.5545 or kb|g.392.peg.5087 | -
chorismate pyruvate-lyase (4-hydroxybenzoate-forming) | Chorismate -> Pyruvate + 4-Hydroxybenzoate | cytosol_0 | 4.1.3.40 | kb|g.392.peg.5939 | -
Hydroxybenzoate octaprenyltransferase | Farnesylfarnesylgeraniol + 4-Hydroxybenzoate -> PPi + 3-Octaprenyl-4-hydroxybenzoate | cytosol_0 | 2.5.1.-, 2.5.1.39 | kb|g.392.peg.5109 | -
Octaprenyl-hydroxybenzoate decarboxylase | 3-Octaprenyl-4-hydroxybenzoate + H+ -> 2-Octaprenylphenol + CO2 | cytosol_0 | 4.1.1.- | kb|g.392.peg.5761 or kb|g.392.peg.5280 | -
rxn03394 | O2 + H+ + NADPH + 2-Octaprenylphenol -> NADP + H2O + 2-Octaprenyl-6-hydroxyphenol | cytosol_0 | 1.14.13.- | kb|g.392.peg.5767 | -

Subsystem: Ubiquinone and other terpenoid-quinone biosynthesis